C_symbiosum (DriesClose/Validation-PaRMMoSaHN): jasmonic acid biosynthesis
Organism: an organism or community that the file does not name
19 reactions and 3 genes.

1. Succinyl-CoA:acetyl-CoA C-acyltransferase (rxn00598_c0), EC 2.3.1.9, 2.3.1.16
   CoA + 3-Oxoadipyl-CoA -> Acetyl-CoA + Succinyl-CoA  (cytosol)
   Genes: NOEMGP_10645 or NOEMGP_14215 or NOEMGP_15040

2. acetyl-CoA:propanoyl-CoA 2-C-acetyltransferase (rxn00676_c0), EC 2.3.1.9, 2.3.1.16
   Acetyl-CoA + Propionyl-CoA <-> CoA + 2-Methylacetoacetyl-CoA  (cytosol)
   Genes: NOEMGP_10645 or NOEMGP_14215 or NOEMGP_15040

3. butanoyl-CoA:acetyl-CoA C-butanoyltransferase (rxn00874_c0), EC 2.3.1.9, 2.3.1.16
   Acetyl-CoA + Butyryl-CoA <-> CoA + 3-Oxohexanoyl-CoA  (cytosol)
   Genes: NOEMGP_10645 or NOEMGP_14215 or NOEMGP_15040

4. Octanoyl-CoA:acetyl-CoA C-acyltransferase (rxn02680_c0), EC 2.3.1.9, 2.3.1.16
   Acetyl-CoA + Octanoyl-CoA <-> CoA + 3-Oxodecanoyl-CoA  (cytosol)
   Genes: NOEMGP_10645 or NOEMGP_14215 or NOEMGP_15040

5. myristoyl-CoA:acetylCoA C-myristoyltransferase (rxn02804_c0), EC 2.3.1.9, 2.3.1.16
   Acetyl-CoA + Myristoyl-CoA <-> CoA + 3-Oxopalmitoyl-CoA  (cytosol)
   Genes: NOEMGP_10645 or NOEMGP_14215 or NOEMGP_15040

6. Decanoyl-CoA:acetyl-CoA C-acyltransferase (rxn03243_c0), EC 2.3.1.9, 2.3.1.16
   Acetyl-CoA + Decanoyl-CoA <-> CoA + 3-Oxododecanoyl-CoA  (cytosol)
   Genes: NOEMGP_10645 or NOEMGP_14215 or NOEMGP_15040

7. Hexanoyl-CoA:acetyl-CoA C-acyltransferase (rxn03248_c0), EC 2.3.1.9, 2.3.1.16
   Acetyl-CoA + Hexanoyl-CoA <-> CoA + 3-Oxooctanoyl-CoA  (cytosol)
   Genes: NOEMGP_10645 or NOEMGP_14215 or NOEMGP_15040

8. rxn03796 (rxn03796_c0), EC 2.3.1.9, 2.3.1.16
   CoA + Benzoyl acetyl-CoA <-> H+ + Acetyl-CoA + Benzoyl-CoA  (cytosol)
   Genes: NOEMGP_10645 or NOEMGP_14215 or NOEMGP_15040

9. Acyl-CoA:acetyl-CoA C-acyltransferase (rxn05831_c0), EC 2.3.1.9, 2.3.1.16
   Acetyl-CoA + Acyl-CoA <-> CoA + 3-Oxoacyl-CoA  (cytosol)
   Genes: NOEMGP_10645 or NOEMGP_14215 or NOEMGP_15040

10. Lauroyl-CoA:acetyl-CoA C-acyltransferase (rxn06510_c0), EC 2.3.1.9, 2.3.1.16
   Acetyl-CoA + Lauroyl-CoA <-> CoA + 3-Oxotetradecanoyl-CoA  (cytosol)
   Genes: NOEMGP_10645 or NOEMGP_14215 or NOEMGP_15040

11. rxn07681 (rxn07681_c0), EC 2.3.1.9, 2.3.1.16
   Acetyl-CoA + OPC6-CoA <-> CoA + 3-Oxo-OPC8-CoA  (cytosol)
   Genes: NOEMGP_10645 or NOEMGP_14215 or NOEMGP_15040

12. rxn07685 (rxn07685_c0), EC 2.3.1.9, 2.3.1.16
   Acetyl-CoA + OPC4-CoA <-> CoA + 3-Oxo-OPC6-CoA  (cytosol)
   Genes: NOEMGP_10645 or NOEMGP_14215 or NOEMGP_15040

13. rxn07689 (rxn07689_c0), EC 2.3.1.9, 2.3.1.16
   Acetyl-CoA + (+)-7-Isojasmonic acid CoA <-> CoA + 3-Oxo-OPC4-CoA  (cytosol)
   Genes: NOEMGP_10645 or NOEMGP_14215 or NOEMGP_15040

14. rxn07727 (rxn07727_c0), EC 2.3.1.9, 2.3.1.16
   Acetyl-CoA + (4Z,7Z,10Z,13Z,16Z,19Z)-Docosahexaenoyl-CoA <-> CoA + (6Z,9Z,12Z,15Z,18Z,21Z)-3-Oxotetracosahexa-6,9,12,15,18,21-enoyl-CoA  (cytosol)
   Genes: NOEMGP_10645 or NOEMGP_14215 or NOEMGP_15040

15. rxn07743 (rxn07743_c0), EC 2.3.1.9, 2.3.1.16
   Acetyl-CoA + (4Z,7Z,10Z,13Z,16Z)-Docosapentaenoyl-CoA <-> CoA + (6Z,9Z,12Z,15Z,18Z)-3-Oxotetracosapenta-6,9,12,15,18-enoyl-CoA  (cytosol)
   Genes: NOEMGP_10645 or NOEMGP_14215 or NOEMGP_15040

16. 7-methyl-3-oxo-6-octenoyl-CoA:acetyl-CoA C-acyltransferase (rxn07880_c0), EC 2.3.1.9, 2.3.1.16
   CoA + 7-Methyl-3-oxo-6-octenoyl-CoA <-> Acetyl-CoA + 5-Methylhex-4-enoyl-CoA  (cytosol)
   Genes: NOEMGP_10645 or NOEMGP_14215 or NOEMGP_15040

17. 3-methylcrotonyl-CoA:acetyl-CoA C-acyltransferase (rxn07884_c0), EC 2.3.1.9, 2.3.1.16
   CoA + 5-Methyl-3-oxo-4-hexenoyl-CoA <-> H+ + Acetyl-CoA + Dimethylacryloyl-CoA  (cytosol)
   Genes: NOEMGP_10645 or NOEMGP_14215 or NOEMGP_15040

18. acetyl-CoA C-acyltransferase, putative / 3-ketoacyl-CoA thiolase, putative (rxn03288_c0), EC 2.3.1.9, 2.3.1.16
   CoA + 3alpha,7alpha-Dihydroxy-5beta-24-oxocholestanoyl-CoA -> Propionyl-CoA + Chenodeoxyglycocholoyl-CoA  (cytosol)
   Genes: NOEMGP_10645 or NOEMGP_14215 or NOEMGP_15040

19. 3-ketoacyl-CoA thiolase (rxn08767_c0), EC 2.3.1.9, 2.3.1.16
   CoA + 3-Oxostearoyl-CoA -> H+ + Acetyl-CoA + Palmitoyl-CoA  (cytosol)
   Genes: NOEMGP_10645 or NOEMGP_14215 or NOEMGP_15040

Genes: NOEMGP_10645, NOEMGP_14215, NOEMGP_15040